Pathway: Penicillin and cephalosporin biosynthesis - Streptomyces sp. CFMR 7
KEGG pathway scz00311
Organism: Streptomyces sp. CFMR 7 (Prokaryotes > Bacteria > Actinomycetota > Streptomyces)
Projected from a reference pathway through KEGG orthologs, so not all of it need apply to this organism.
Class: Metabolism > Biosynthesis of other secondary metabolites

[Reactions]
* Cephalosporin C => Deacetylcephalosporin C. Cephalosporin C + H2O <=> Deacetylcephalosporin C + Acetate (R03062, EC 3.1.1.41). Catalysed by cephalosporin-C deacetylase: ABE83_31740.
* Cephalosporin C => (7R)-7-(5-Carboxy-5-oxopentanoyl)aminocephalosporinate. Cephalosporin C + H2O + Oxygen <=> (7R)-7-(5-Carboxy-5-oxopentanoyl)aminocephalosporinate + Ammonia + Hydrogen peroxide (R07400, EC 1.4.3.3). Catalysed by D-amino-acid oxidase: ABE83_03790.
* Penicillin => 6-Aminopenicillanate. Penicillin + H2O <=> Carboxylate + 6-Aminopenicillanate (R02170, EC 3.5.1.11). Catalysed by penicillin G amidase: ABE83_21475, ABE83_21875.
* Penicillin => Penicilloic acid. Penicillin + H2O <=> Penicilloic acid (R06363, EC 3.5.2.6). Catalysed by beta-lactamase class A: ABE83_00415, ABE83_00425.
